1006543.3 (emmamglass/PATHGENN): Tryptophan metabolism
Organism: Staphylococcus aureus subsp. aureus T0131
12 reactions and 15 genes.
The model file names no subsystems; reactions are grouped by the subsystem or pathway that their identifiers have in BiGG, VMH, KEGG or MetaCyc, so a group may be only a fragment of its pathway.
Identifiers like lagg:B0E33_10030 are KEGG genes, often of other species, which seem to stand in for this genome's matching genes.

1. Indole Acetamide Hydrolase, EC 3.5.1.4
   Indole-3-acetamide + H2O -> Indoleacetate + NH3  (cytosol)
   Genes: lagg:B0E33_10030 or suk:SAA6008_02727 or vei:Veis_0353

2. Indole-3-acetaldehyde:NAD+ oxidoreductase, EC 1.2.1.3
   Indoleacetaldehyde + H2O + NAD <-> NADH + 2 H+ + Indoleacetate  (cytosol)
   Genes: sau:SA1924 or sar:SAR0169 or sut:SAT0131_02050

3. Arylformamidase, EC 3.5.1.9
   N-Formylkynurenine + H2O <-> L-Kynurenine + Formate + H+  (cytosol)
   Genes: smu:SMU_1172c or srl:SOD_c28920

4. Aryl-formylamine amidohydrolase, EC 3.5.1.9
   5-Hydroxy-N-formylkynurenine + H2O <-> 5-Hydroxykynurenine + Formate + H+  (cytosol)
   Genes: smu:SMU_1172c or srl:SOD_c28920

5. N-Formylanthranilate amidohydrolase, EC 3.5.1.9
   Formylanthranilate + H2O <-> Anthranilate + Formate + H+  (cytosol)
   Genes: smu:SMU_1172c or srl:SOD_c28920

6. Acetyl-CoA:aralkylamine N-acetyltransferase, EC 2.3.1.87
   Serotonin + Acetyl-CoA -> N-Acetylserotonin + CoA + H+  (cytosol)
   Genes: dto:TOL2_C19160

7. 5-Hydroxyindoleacetaldehyde:NAD+ oxidoreductase, EC 1.2.1.3
   5-Hydroxyindoleacetaldehyde + H2O + NAD <-> 5-Hydroxyindoleacetate + NADH + 2 H+  (cytosol)
   Genes: sau:SA1924 or sar:SAR0169 or sut:SAT0131_02050

8. Indolepyruvate Decarboxylase, EC 4.1.1.43, 4.1.1.74
   Indolepyruvate + H+ <-> CO2 + Indoleacetaldehyde  (cytosol)
   Genes: schr:DWB92_02035

9. Hydorogen-peroxide:hydrogen-peroxide oxidoreductase, EC 1.11.1.21, 1.11.1.6
   2 3-Hydroxyanthranilate + 4 O2 -> 2 O2- + Cinnavalininate + 2 H2O2 + 2 H+  (cytosol)
   Genes: sau:SA1170 or rsa:RSal33209_0845

10. 2-Aminomuconate Aminohydrolase, EC 3.5.99.5
   o-Aminomuconate + H2O -> NH3 + 4-Oxalocrotonate  (cytosol)
   Genes: mmai:sS8_3505

11. 2-Oxoadipate Dehydrogenase Complex, EC 1.2.4.2, 1.8.1.4, 2.3.1.61
   NAD + CoA + 2-Oxoadipate <-> NADH + CO2 + Glutaryl-CoA  (cytosol)
   Genes: sut:SAT0131_01491

12. 2-Amino-3-carboxymuconate semialdehyde carboxy-lyase, EC 4.1.1.45
   2-Amino-3-carboxymuconate semialdehyde + H+ -> 2-Aminomuconate semialdehyde + CO2  (cytosol)
   Genes: stb:SGPB_0737

Genes: lagg:B0E33_10030, suk:SAA6008_02727, vei:Veis_0353, smu:SMU_1172c, srl:SOD_c28920, dto:TOL2_C19160, sau:SA1924, sar:SAR0169, sut:SAT0131_02050, schr:DWB92_02035, sau:SA1170, rsa:RSal33209_0845, mmai:sS8_3505, sut:SAT0131_01491, stb:SGPB_0737